Path2Models BMID000000142290: Biosynthesis of type II polyketide products
Organism: Deinococcus gobiensis (strain DSM 21396 / JCM 16679 / CGMCC 1.7299 / I-0)
1 reaction and 1 gene.
The model assigns no subsystems; reactions are grouped by the KEGG pathway of their KEGG reaction, so a group may be only a fragment of its pathway. Arrows are two-way because the pipeline did not curate directions.

1. FMNH2:NAD+ oxidoreductase, EC 1.5.1.-, 1.5.1.29, 1.5.1.39, 1.5.1.41, 1.5.1.42
   2 H(+) + NADH(2-) + flavin mononucleotide <-> FMNH2 + NAD(+)  (intracellular)
   Genes: DGo_CA1850
   KEGG R05705